Nicotinate and nicotinamide metabolism in [Bacteroides] sp. CAG:1060 (metagenomic species pangenome msp_1107)
Subsystem of Gut microbiome atlas model msp_1107, a genome-scale metabolic model of [Bacteroides] sp. CAG:1060 (metagenomic species pangenome msp_1107). It holds 15 reactions.
The model file names no subsystems; reactions are grouped by the subsystem or pathway that their identifiers have in BiGG, VMH, KEGG or MetaCyc, so a group may be only a fragment of its pathway.

1. ATP:NAD+ 2'-phosphotransferase (rxn00077), EC 2.7.1.23
   ATP + NAD => NADP + ADP  (cytosol)

2. ATP:nicotinamide-nucleotide adenylyltransferase (rxn00105), EC 2.7.7.1, 2.7.7.18
   ATP + Nicotinamide ribonucleotide <=> NAD + PPi  (cytosol)

3. L-aspartate oxidase (rxn00338), EC 1.4.3.16
   O2 + L-Aspartate => H2O2 + H+ + Iminoaspartate  (cytosol)

4. Nicotinamide-D-ribonucleotide amidohydrolase (rxn01669), EC 3.5.1.42
   H2O + Nicotinamide ribonucleotide => NH3 + Nicotinate ribonucleotide  (cytosol)

5. Nicotinate D-ribonucleotide:pyrophosphate phosphoribosyltransferase (rxn01265), EC 2.4.2.11
   PPi + Nicotinate ribonucleotide <=> H+ + PRPP + Niacin  (cytosol)

6. Nicotinate D-ribonucleoside:orthophosphate ribosyltransferase (rxn01647), EC 2.4.2.1
   Phosphate + Nicotinate D-ribonucleoside <=> Niacin + Ribose 1-phosphate  (cytosol)

7. N-Ribosylnicotinamide:orthophosphate ribosyltransferase (rxn01646), EC 2.4.2.1
   Phosphate + N-Ribosylnicotinamide <=> Nicotinamide + Ribose 1-phosphate  (cytosol)

8. Nicotinamide amidohydrolase (rxn00938), EC 3.5.1.19
   H2O + Nicotinamide => NH3 + Niacin  (cytosol)

9. ATP:nicotinamide-nucleotide adenylyltransferase (rxn02155), EC 2.7.7.1, 2.7.7.18
   ATP + Nicotinate ribonucleotide <=> PPi + Deamido-NAD  (cytosol)

10. Deamido-NAD+:L-glutamine amido-ligase (AMP-forming) (rxn00190), EC 6.3.5.1
   H2O + ATP + L-Glutamine + Deamido-NAD => NAD + PPi + AMP + L-Glutamate  (cytosol)

11. Nicotinate D-ribonucleotide phosphohydrolase (rxn02400), EC 3.1.3.5
   H2O + Nicotinate ribonucleotide => Phosphate + H+ + Nicotinate D-ribonucleoside  (cytosol)

12. Nicotinamide ribonucleotide phosphohydrolase (rxn01670), EC 3.1.3.5
   H2O + Nicotinamide ribonucleotide => Phosphate + H+ + N-Ribosylnicotinamide  (cytosol)

13. N-Ribosylnicotinamide ribohydrolase (rxn00942), EC 3.2.2.1
   H2O + N-Ribosylnicotinamide => H+ + D-Ribose + Nicotinamide  (cytosol)

14. L-aspartate:NADP+ oxidoreductase (deaminating) (rxn05117), EC 1.4.1.21
   NADP + L-Aspartate => NADPH + 2 H+ + Iminoaspartate  (cytosol)

15. L-aspartate:NAD+ oxidoreductase (deaminating) (rxn05119), EC 1.4.1.21
   NAD + L-Aspartate => NADH + 2 H+ + Iminoaspartate  (cytosol)